645464.3 (emmamglass/Bacterial_Pathogens_GENRE_Database): Nitrogen metabolism
Organism: Campylobacter jejuni subsp. jejuni M1
8 reactions and 16 genes.
The model file names no subsystems; reactions are grouped by the subsystem or pathway that their identifiers have in BiGG, VMH, KEGG or MetaCyc, so a group may be only a fragment of its pathway.
Gene identifiers with a prefix, such as cju:C8J_1275, appear to be sequence matches in KEGG and can belong to other species.

1. ammonia:ferricytochrome-c oxidoreductase (rxn03978_c), EC 1.7.2.2
   NH3 + 2 H2O + 6 Cytochrome c3+ <=> 7 H+ + Nitrite + 6 Cytochrome c2+  (cytosol)
   Genes: cju:C8J_1275 or cju:C8J_1276

2. nitrite:acceptor oxidoreductase (rxn14358_c), EC 1.7.99.4
   A + H2O + Nitrite <=> AH2 + Nitrate  (cytosol)
   Genes: cjm:CJM1_0756 or cju:C8J_0734 or sun:SUN_0302

3. Nitrous-Oxide:Ferricytochrome-C Oxidoreductase (rxn05801_c), EC 1.7.2.5
   2 NO + AH2 <=> Nitrous oxide + H2O + A  (cytosol)
   Genes: bwe:BcerKBAB4_0538 or pphr:APZ00_11670

4. ammonium-hydroxide:NADP+ oxidoreductase (rxn14028_c), EC 1.7.1.4
   3 NADH + 4 H+ + Nitrite => NH4OH + H2O + 3 NAD  (cytosol)
   Genes: splu:LK06_009210 or aprs:BI364_15200

5. ethylnitronate:oxygen 2-oxidoreductase (nitrite-forming) (rxn14250_c), EC 1.13.12.16
   Ethylnitronate + O2 + H+ + FMNH2 <=> H2O + FMN + Acetaldehyde + Nitrite  (cytosol)
   Genes: cju:C8J_1214

6. reduced ferredoxin:dinitrogen oxidoreductase (ATP-hydrolysing) (rxn06874_c), EC 1.18.6.1
   N2 + 8 Reducedferredoxin + 16 H2O + 16 ATP <=> 8 Oxidizedferredoxin + H2 + 16 ADP + 16 Phosphate + 2 NH3 + 6 H+  (cytosol)
   Genes: mae:Maeo_0506 or ctyk:CTK_C16040

7. Nitrile aminohydrolase (rxn00388_c), EC 3.5.5.1, 3.5.5.2, 3.5.5.5
   R-CN + 2 H2O <=> NH3 + Carboxylic acid  (cytosol)
   Genes: cju:C8J_0997

8. ATP:carbamate phosphotransferase (rxn01016_c), EC 2.7.2.2
   Carbamate + ATP <=> ADP + Carbamoylphosphate  (cytosol)
   Genes: cju:C8J_1399 or haxi:HAALTHF_04080n or cjm:CJM1_0262

Genes: cjm:CJM1_0756, cju:C8J_0734, sun:SUN_0302, cju:C8J_1275, cju:C8J_1276, mae:Maeo_0506, ctyk:CTK_C16040, bwe:BcerKBAB4_0538, pphr:APZ00_11670, cju:C8J_0997, splu:LK06_009210, aprs:BI364_15200, cju:C8J_1214, cju:C8J_1399, haxi:HAALTHF_04080n, cjm:CJM1_0262